iAB965_mfa_version (AJBones/PhD-Models): Fatty acid biosynthesis (lumped)
Organism: an organism or community that the file does not name
9 reactions.

1. N/A (C140)
   Acetyl-[acyl-carrier protein] + 18 H+ + 6 Malonyl-[acyl-carrier protein] + 12 Nicotinamide adenine dinucleotide phosphate - reduced -> 6 Acyl-carrier protein + 6 CO2 + 6 H2O + Tetradecanoyl-[acp] + 12 Nicotinamide adenine dinucleotide phosphate  (cytoplasm)

2. N/A (AGAT2_CB)
   1-Acyl-sn-glycerol 3-phosphate + 0.12 N/A + 0.05 N/A + 0.19 N/A + 0.03 Tetradecanoyl-[acp] + 0.04 N/A + 0.54 Hexadecanoyl-[acp] + 0.03 Octadecanoyl-[acyl-carrier protein] -> Acyl-carrier protein + Phosphatidate  (cytoplasm)

3. N/A (GAT1_CB)
   0.12 N/A + 0.05 N/A + Glycerol 3-phosphate + 0.19 N/A + 0.03 Tetradecanoyl-[acp] + 0.04 N/A + 0.54 Hexadecanoyl-[acp] + 0.03 Octadecanoyl-[acyl-carrier protein] -> 1-Acyl-sn-glycerol 3-phosphate + Acyl-carrier protein  (cytoplasm)

4. N/A (C160)
   Acetyl-[acyl-carrier protein] + 21 H+ + 7 Malonyl-[acyl-carrier protein] + 14 Nicotinamide adenine dinucleotide phosphate - reduced -> 7 Acyl-carrier protein + 7 CO2 + 7 H2O + 14 Nicotinamide adenine dinucleotide phosphate + Hexadecanoyl-[acp]  (cytoplasm)

5. N/A (C161)
   Acetyl-[acyl-carrier protein] + 20 H+ + 7 Malonyl-[acyl-carrier protein] + 13 Nicotinamide adenine dinucleotide phosphate - reduced -> 7 Acyl-carrier protein + 7 CO2 + 7 H2O + N/A + 13 Nicotinamide adenine dinucleotide phosphate  (cytoplasm)

6. N/A (C17CYC)
   S-Adenosyl-L-methionine + N/A -> S-Adenosyl-L-homocysteine + N/A + H+  (cytoplasm)

7. N/A (C180)
   Acetyl-[acyl-carrier protein] + 24 H+ + 8 Malonyl-[acyl-carrier protein] + 16 Nicotinamide adenine dinucleotide phosphate - reduced -> 8 Acyl-carrier protein + 8 CO2 + 8 H2O + 16 Nicotinamide adenine dinucleotide phosphate + Octadecanoyl-[acyl-carrier protein]  (cytoplasm)

8. N/A (C181)
   Acetyl-[acyl-carrier protein] + 23 H+ + 8 Malonyl-[acyl-carrier protein] + 15 Nicotinamide adenine dinucleotide phosphate - reduced -> 8 Acyl-carrier protein + 8 CO2 + 8 H2O + 15 Nicotinamide adenine dinucleotide phosphate + N/A  (cytoplasm)

9. N/A (C197CYC)
   S-Adenosyl-L-methionine + N/A -> S-Adenosyl-L-homocysteine + N/A + H+  (cytoplasm)